One subsystem of GFM_TBhypometabat3765_SEED_model (celawson87/reverseEcology), a genome-scale metabolic model of an organism or community that the file does not name: 25 reactions and 19 genes.
The model file names no subsystems; reactions are grouped by the subsystem or pathway that their identifiers have in BiGG, VMH, KEGG or MetaCyc, so a group may be only a fragment of its pathway.

reaction | equation | compartment | EC | gene rule | PMID
Hexadecanoyl-[acyl-carrier protein]:malonyl-CoA | H+ + NADH + (2E)-Hexadecenoyl-[acp] → hexadecanoyl-acp + NAD | cytosol_0 | 1.3.1.9 | kb|g.250091.CDS.17 | -
hexadecanoyl-ACP:[acyl-carrier-protein] transferase | hexadecanoyl-acp + CoA ⇌ Palmitoyl-CoA + ACP | cytosol_0 | 2.3.1.2 | kb|g.250091.CDS.266 | -
malonyl-ACP:[acyl-carrier-protein] transferase | ACP + Malonyl-CoA ⇌ Malonyl-acyl-carrierprotein- + CoA | cytosol_0 | 2.3.1.39 | kb|g.250091.CDS.266 | -
butyryl-[acyl-carrier protein]:malonyl-[acyl-carrier-protein] | Butyryl-ACP + H+ + Malonyl-acyl-carrierprotein- → ACP + CO2 + 3-Oxohexanoyl-[acp] | cytosol_0 | 2.3.1.86 | unknown gene and kb|g.250091.CDS.263 | -
(3R)-3-Hydroxyhexanoyl-[acyl-carrier-protein]:NADP+ oxidoreductase | NADP + D-3-Hydroxyhexanoyl-[acp] ⇌ H+ + 3-Oxohexanoyl-[acp] + NADPH | cytosol_0 | 2.3.1.86 | kb|g.250091.CDS.1167 or kb|g.250091.CDS.801 or kb|g.250091.CDS.589 or kb|g.250091.CDS.590 or kb|g.250091.CDS.265 or kb|g.250091.CDS.19 or kb|g.250091.CDS.542 or kb|g.250091.CDS.423 or kb|g.250091.CDS.1247 or kb|g.250091.CDS.1271 or kb|g.250091.CDS.593 or kb|g.250091.CDS.453 or kb|g.250091.CDS.865 or kb|g.250091.CDS.492 or kb|g.250091.CDS.645 | -
acetyl-CoA:[acyl-carrier-protein] S-acetyltransferase | ACP + Acetyl-CoA ⇌ CoA + Acetyl-ACP | cytosol_0 | 2.3.1.86 | unknown gene and kb|g.250091.CDS.263 | -
Acyl-[acyl-carrier-protein]:malonyl-[acyl-carrier-protein] | H+ + Malonyl-acyl-carrierprotein- + Acetyl-ACP → ACP + CO2 + Acetoacetyl-ACP | cytosol_0 | 2.3.1.86 | unknown gene and kb|g.250091.CDS.263 | -
(3R)-3-Hydroxybutanoyl-[acyl-carrier protein]:NADP+ oxidoreductase | NADP + (R)-3-Hydroxybutanoyl-[acyl-carrier protein] ⇌ H+ + Acetoacetyl-ACP + NADPH | cytosol_0 | 2.3.1.86 | kb|g.250091.CDS.1167 or kb|g.250091.CDS.801 or kb|g.250091.CDS.589 or kb|g.250091.CDS.590 or kb|g.250091.CDS.265 or kb|g.250091.CDS.19 or kb|g.250091.CDS.542 or kb|g.250091.CDS.423 or kb|g.250091.CDS.1247 or kb|g.250091.CDS.1271 or kb|g.250091.CDS.593 or kb|g.250091.CDS.453 or kb|g.250091.CDS.865 or kb|g.250091.CDS.492 or kb|g.250091.CDS.645 | -
hexanoyl-[acyl-carrier protein]:malonyl-[acyl-carrier-protein] | H+ + Hexanoyl-ACP + Malonyl-acyl-carrierprotein- → ACP + CO2 + 3-oxooctanoyl-acp | cytosol_0 | 2.3.1.86 | unknown gene and kb|g.250091.CDS.263 | -
(3R)-3-Hydroxyoctanoyl-[acyl-carrier-protein]:NADP+ oxidoreductase | (R)-3-Hydroxyoctanoyl-[acyl-carrier protein] + NADP ⇌ H+ + 3-oxooctanoyl-acp + NADPH | cytosol_0 | 2.3.1.86 | kb|g.250091.CDS.1167 or kb|g.250091.CDS.801 or kb|g.250091.CDS.589 or kb|g.250091.CDS.590 or kb|g.250091.CDS.265 or kb|g.250091.CDS.19 or kb|g.250091.CDS.542 or kb|g.250091.CDS.423 or kb|g.250091.CDS.1247 or kb|g.250091.CDS.1271 or kb|g.250091.CDS.593 or kb|g.250091.CDS.453 or kb|g.250091.CDS.865 or kb|g.250091.CDS.492 or kb|g.250091.CDS.645 | -
dodecanoyl-[acyl-carrier-protein]:malonyl-[acyl-carrier-protein] | H+ + Malonyl-acyl-carrierprotein- + Dodecanoyl-ACP → ACP + CO2 + 3-oxotetradecanoyl-acp | cytosol_0 | 2.3.1.86 | unknown gene and kb|g.250091.CDS.263 | -
(3R)-3-Hydroxytetradecanoyl-[acyl-carrier-protein]:NADP+ | HMA + NADP ⇌ H+ + 3-oxotetradecanoyl-acp + NADPH | cytosol_0 | 2.3.1.86 | kb|g.250091.CDS.1167 or kb|g.250091.CDS.801 or kb|g.250091.CDS.589 or kb|g.250091.CDS.590 or kb|g.250091.CDS.265 or kb|g.250091.CDS.19 or kb|g.250091.CDS.542 or kb|g.250091.CDS.423 or kb|g.250091.CDS.1247 or kb|g.250091.CDS.1271 or kb|g.250091.CDS.593 or kb|g.250091.CDS.453 or kb|g.250091.CDS.865 or kb|g.250091.CDS.492 or kb|g.250091.CDS.645 | -
Decanoyl-[acyl-carrier protein]:malonyl-[acyl-carrier-protein] | Decanoyl-ACP + H+ + Malonyl-acyl-carrierprotein- → 3-oxododecanoyl-acp + ACP + CO2 | cytosol_0 | 2.3.1.86 | unknown gene and kb|g.250091.CDS.263 | -
(3R)-3-Hydroxydodecanoyl-[acyl-carrier-protein]:NADP+ oxidoreductase | NADP + D-3-Hydroxydodecanoyl-[acp] ⇌ 3-oxododecanoyl-acp + H+ + NADPH | cytosol_0 | 2.3.1.86 | kb|g.250091.CDS.1167 or kb|g.250091.CDS.801 or kb|g.250091.CDS.589 or kb|g.250091.CDS.590 or kb|g.250091.CDS.265 or kb|g.250091.CDS.19 or kb|g.250091.CDS.542 or kb|g.250091.CDS.423 or kb|g.250091.CDS.1247 or kb|g.250091.CDS.1271 or kb|g.250091.CDS.593 or kb|g.250091.CDS.453 or kb|g.250091.CDS.865 or kb|g.250091.CDS.492 or kb|g.250091.CDS.645 | -
Tetradecanoyl-[acyl-carrier protein]:malonyl-[acyl-carrier-protein] | H+ + Malonyl-acyl-carrierprotein- + Myristoyl-ACP → ACP + 3-oxohexadecanoyl-acp + CO2 | cytosol_0 | 2.3.1.86 | unknown gene and kb|g.250091.CDS.263 | -
(3R)-3-Hydroxypalmitoyl-[acyl-carrier-protein]:NADP+ oxidoreductase | R-3-hydroxypalmitoyl-acyl-carrierprotein- + NADP ⇌ 3-oxohexadecanoyl-acp + H+ + NADPH | cytosol_0 | 2.3.1.86 | kb|g.250091.CDS.1167 or kb|g.250091.CDS.801 or kb|g.250091.CDS.589 or kb|g.250091.CDS.590 or kb|g.250091.CDS.265 or kb|g.250091.CDS.19 or kb|g.250091.CDS.542 or kb|g.250091.CDS.423 or kb|g.250091.CDS.1247 or kb|g.250091.CDS.1271 or kb|g.250091.CDS.593 or kb|g.250091.CDS.453 or kb|g.250091.CDS.865 or kb|g.250091.CDS.492 or kb|g.250091.CDS.645 | -
Octanoyl-[acyl-carrier protein]:malonyl-[acyl-carrier-protein] | H+ + Malonyl-acyl-carrierprotein- + Octanoyl-ACP → ACP + CO2 + 3-oxodecanoyl-acp | cytosol_0 | 2.3.1.86 | unknown gene and kb|g.250091.CDS.263 | -
(3R)-3-Hydroxydecanoyl-[acyl-carrier-protein]:NADP+ oxidoreductase | (R)-3-Hydroxydecanoyl-[acyl-carrier protein] + NADP ⇌ H+ + 3-oxodecanoyl-acp + NADPH | cytosol_0 | 2.3.1.86 | kb|g.250091.CDS.1167 or kb|g.250091.CDS.801 or kb|g.250091.CDS.589 or kb|g.250091.CDS.590 or kb|g.250091.CDS.265 or kb|g.250091.CDS.19 or kb|g.250091.CDS.542 or kb|g.250091.CDS.423 or kb|g.250091.CDS.1247 or kb|g.250091.CDS.1271 or kb|g.250091.CDS.593 or kb|g.250091.CDS.453 or kb|g.250091.CDS.865 or kb|g.250091.CDS.492 or kb|g.250091.CDS.645 | -
Dodecanoyl-[acyl-carrier protein]:malonyl-CoA | H+ + (2E)-Dodecenoyl-[acp] + NADH → Dodecanoyl-ACP + NAD | cytosol_0 | 1.3.1.9 | kb|g.250091.CDS.17 | -
Butyryl-[acyl-carrier protein]:malonyl-CoA | H+ + NADH + But-2-enoyl-[acyl-carrier protein] → Butyryl-ACP + NAD | cytosol_0 | 1.3.1.9 | kb|g.250091.CDS.17 | -
Octanoyl-[acyl-carrier protein]:malonyl-CoA | (2E)-Octenoyl-[acp] + H+ + NADH → Octanoyl-ACP + NAD | cytosol_0 | 1.3.1.9 | kb|g.250091.CDS.17 | -
Tetradecanoyl-[acyl-carrier protein]:malonyl-CoA | H+ + (2E)-Tetradecenoyl-[acp] + NADH → NAD + Myristoyl-ACP | cytosol_0 | 1.3.1.9 | kb|g.250091.CDS.17 | -
Hexanoyl-[acyl-carrier protein]:malonyl-CoA | H+ + NADH + (2E)-Hexenoyl-[acp] → Hexanoyl-ACP + NAD | cytosol_0 | 1.3.1.9 | kb|g.250091.CDS.17 | -
Palmitate:CoA ligase (AMP-forming) | H+ + ATP + Palmitate + CoA → Palmitoyl-CoA + AMP + PPi | cytosol_0 | 6.2.1.3 | kb|g.250091.CDS.800 | -
Decanoyl-[acyl-carrier protein]:malonyl-CoA | (2E)-Decenoyl-[acp] + H+ + NADH → Decanoyl-ACP + NAD | cytosol_0 | 1.3.1.9 | kb|g.250091.CDS.17 | -

Subsystem: Fatty acid biosynthesis